One subsystem of AGORA2 Cutibacterium acnes HL025PA1, a genome-scale metabolic model of Cutibacterium acnes HL025PA1, version 2.01: 12 reactions and 14 genes.

1. Erythronate 4-phosphate (4per) dehydrogenase, EC 1.1.1.290
   4-Phospho-D-erythronate + NAD+ <=> H+ + NADH + 2-Oxo-3-hydroxy-4-phosphobutanoate  (cytosol)
   Genes: 765089.3.1416_4.peg or 765089.3.687_4.peg
   MetaNetX MNXR4160

2. O-Phospho-4-hydroxy-L-threonine:2-oxoglutarate aminotransferase, EC 2.6.1.52
   L-glutamate + 2-Oxo-3-hydroxy-4-phosphobutanoate <=> 2-Oxoglutarate + O-Phospho-4-hydroxy-L-threonine  (cytosol)
   Genes: 765089.3.82.peg
   MetaNetX MNXR32039

3. 4-Hydroxy-L-threonine synthase, EC 4.2.3.1
   H2O + O-Phospho-4-hydroxy-L-threonine => 4-Hydroxy-L-threonine + phosphate  (cytosol)
   Genes: WP_002536871.1 or HMPREF9587_RS04715
   MetaNetX MNXR239

4. NAD-dependent threonine 4-phosphate dehydrogenase, EC 1.1.1.262
   NAD+ + O-Phospho-4-hydroxy-L-threonine <=> 2-Amino-3-oxo-4-phosphonooxybutyrate + H+ + NADH  (cytosol)
   Genes: 765089.3.265_7.peg
   MetaNetX MNXR85368

5. 4-hydroxythreonine-4-phosphate dehydrogenase, EC 1.1.1.262
   2-Amino-3-oxo-4-phosphonooxybutyrate + H+ => 3-Amino-2-oxopropyl phosphate + CO2  (cytosol)
   Genes: HMPREF9587_RS09990
   MetaNetX MNXR85587

6. 4-(phosphonooxy)threonine:NAD oxidoreductase
   NAD+ + O-Phospho-4-hydroxy-L-threonine <=> 3-Amino-2-oxopropyl phosphate + CO2 + NADH  (cytosol)
   Genes: HMPREF9587_RS09990

7. Pyridoxine biosynthesis glutamine amidotransferase, EC 2.4.2.-
   Glyceraldehyde 3-phosphate + L-glutamine + D-ribulose 5-phosphate(2-) => L-glutamate + 3 H2O + H+ + phosphate + Pyridoxal 5-phosphate  (cytosol)
   Genes: HMPREF9587_RS03310 or HMPREF9587_RS03305
   MetaNetX MNXR79873

8. Pyridoxamine Kinase, EC 2.7.1.35
   ATP + Pyridoxamine => ADP + H+ + Pyridoxamine 5-phosphate  (cytosol)
   Genes: (WP_002524933.1 or HMPREF9587_RS04570) or (HMPREF9587_RS04710 or WP_002536872.1)
   Rhea 25107; KEGG R02493; MetaNetX MNXR103357

9. Pyridoxamine 5-Phosphate Oxidase, EC 1.4.3.5
   H2O + O2 + Pyridoxamine 5-phosphate => Hydrogen peroxide + Ammonium + Pyridoxal 5-phosphate  (cytosol)
   Genes: WP_002514275.1
   MetaNetX MNXR84084

10. Pyridoxal Kinase, EC 2.7.1.35
   ATP + Pyridoxal => ADP + H+ + Pyridoxal 5-phosphate  (cytosol)
   Genes: (WP_002524933.1 or HMPREF9587_RS04570) or (HMPREF9587_RS04710 or WP_002536872.1)
   Rhea 10227; KEGG R00174; MetaNetX MNXR103361

11. Pyridoxine Kinase, EC 2.7.1.35
   ATP + Pyridoxine => ADP + H+ + Pyridoxine 5-phosphate  (cytosol)
   Genes: (HMPREF9587_RS04570 or WP_002524933.1) or (WP_002536872.1 or HMPREF9587_RS04710)
   Rhea 25111; KEGG R01909; MetaNetX MNXR103362

12. pyridoxine 5-phosphate oxidase (anaerboic, EC 1.4.3.5
   NAD+ + Pyridoxine 5-phosphate => H+ + NADH + Pyridoxal 5-phosphate  (cytosol)

Genes: WP_002536871.1, HMPREF9587_RS04715, HMPREF9587_RS09990, 765089.3.82.peg, 765089.3.1416_4.peg, 765089.3.687_4.peg, 765089.3.265_7.peg, HMPREF9587_RS03310, HMPREF9587_RS03305, WP_002514275.1, WP_002524933.1, HMPREF9587_RS04570, HMPREF9587_RS04710, WP_002536872.1

Subsystem: Vitamin B6 metabolism